CH13-bin.12 (IdunBurgos/Enrichment_cultures_GEM_analysis): Alanine and Aspartate Metabolism
Organism: an organism or community that the file does not name
6 reactions and 9 genes.
The model file names no subsystems; reactions are grouped by the subsystem or pathway that their identifiers have in BiGG, VMH, KEGG or MetaCyc, so a group may be only a fragment of its pathway.

1. Alanine racemase (ALAR), EC 5.1.1.1
   L-Alanine ⇌ D-Alanine  (cytosol)
   Genes: gene1457 or gene1938 or gene275

2. L-alanine transaminase (ALATA_L), EC 2.6.1.2
   2-Oxoglutarate + L-Alanine ⇌ L-Glutamate + Pyruvate  (cytosol)
   Genes: gene1003

3. Aspartate transaminase (ASPTA), EC 2.6.1.1
   2-Oxoglutarate + L-Aspartate ⇌ L-Glutamate + Oxaloacetate  (cytosol)
   Genes: gene1003 or gene1238 or gene319 or gene492

4. L-asparaginase (ASNN), EC 3.5.1.1, 3.5.1.38, 3.5.5.4
   L-Asparagine + H2O → L-Aspartate + Ammonium  (cytosol)
   Genes: gene2202

5. Asparagine synthase (glutamine-hydrolysing) (ASNS1), EC 6.3.5.4
   L-Aspartate + ATP + L-Glutamine + H2O → AMP + L-Asparagine + L-Glutamate + H+ + Diphosphate  (cytosol)
   Genes: gene2202

6. L-aspartate oxidase (ASPO1), EC 1.4.3.16, 1.4.3.2
   L-Aspartate + H2O + O2 → Hydrogen peroxide + Ammonium + Oxaloacetate  (cytosol)
   Genes: gene1091